Cardiolipin Biosynthesis CL(18:0/22:6(4Z,7Z,10Z,13Z,16Z,19Z)/22:6(4Z,7Z,10Z,13Z,16Z,19Z)/16:0) (SMP0078604, PW079620)

Organism: Bos taurus
Category: Metabolic

Description:
Cardiolipin (CL) is an important component of the inner mitochondrial membrane where it constitutes about 20% of the total lipid composition. It is essential for the optimal function of numerous enzymes that are involved in mitochondrial energy metabolism. (Wikipedia) Cardiolipin biosynthesis occurs mainly in the mitochondria, but there also exists an alternative synthesis route for CDP-diacylglycerol that takes place in the endoplasmic reticulum. This second route may supplement this pathway. All membrane-localized enzymes are coloured dark green in the image. First, dihydroxyacetone phosphate (or glycerone phosphate) from glycolysis is used by the cytosolic enzyme glycerol-3-phosphate dehydrogenase [NAD(+)] to synthesize sn-glycerol 3-phosphate. Second, the mitochondrial outer membrane enzyme glycerol-3-phosphate acyltransferase esterifies an acyl-group to the sn-1 position of sn-glycerol 3-phosphate to form 1-acyl-sn-glycerol 3-phosphate (lysophosphatidic acid or LPA). Third, the enzyme 1-acyl-sn-glycerol-3-phosphate acyltransferase converts LPA into phosphatidic acid (PA or 1,2-diacyl-sn-glycerol 3-phosphate) by esterifying an acyl-group to the sn-2 position of the glycerol backbone. PA is then transferred to the inner mitochondrial membrane to continue cardiolipin synthesis. Fourth, magnesium-dependent phosphatidate cytidylyltransferase catalyzes the conversion of PA into CDP-diacylglycerol. Fifth, CDP-diacylglycerol--glycerol-3-phosphate 3-phosphatidyltransferase synthesizes phosphatidylglycerophosphate (PGP). Sixth, phosphatidylglycerophosphatase and protein-tyrosine phosphatase dephosphorylates PGP to form phosphatidylglycerol (PG). Last, cardiolipin synthase catalyzes the synthesis of cardiolipin by transferring a phosphatidyl group from a second CDP-diacylglycerol to PG. It requires a divalent metal cation cofactor.

Steps:
1. NADH + Dihydroxyacetone phosphate + Hydrogen Ion => NAD + Glycerol 3-phosphate; enzyme: Glycerol-3-phosphate dehydrogenase [NAD(+)], cytoplasmic (GPD1)
2. Stearoyl-CoA + Glycerol 3-phosphate => Coenzyme A + LPA(18:0/0:0); enzyme: Dihydroxyacetone phosphate acyltransferase (GNPAT)
3. Docosahexaenoyl-CoA + LPA(18:0/0:0) => Coenzyme A + PA(18:0/22:6(4Z,7Z,10Z,13Z,16Z,19Z)); enzyme: 1-acyl-sn-glycerol-3-phosphate acyltransferase delta (AGPAT4)
4. Transport: PA(18:0/22:6(4Z,7Z,10Z,13Z,16Z,19Z)) [Mitochondrial Outer Membrane] => PA(18:0/22:6(4Z,7Z,10Z,13Z,16Z,19Z)) [Mitochondrial Inner Membrane]
5. Cytidine triphosphate + PA(18:0/22:6(4Z,7Z,10Z,13Z,16Z,19Z)) => CDP-DG(18:0/22:6(4Z,7Z,10Z,13Z,16Z,19Z)) + Pyrophosphate; enzyme: Phosphatidate cytidylyltransferase 2 (CDS2); EC 2.7.7.41
6. CDP-DG(18:0/22:6(4Z,7Z,10Z,13Z,16Z,19Z)) + Glycerol 3-phosphate => Cytidine monophosphate + PGP(18:0/22:6(4Z,7Z,10Z,13Z,16Z,19Z)); enzyme: CDP-diacylglycerol--glycerol-3-phosphate 3-phosphatidyltransferase, mitochondrial (PGS1); EC 2.7.8.5
7. Water + PGP(18:0/22:6(4Z,7Z,10Z,13Z,16Z,19Z)) => PG(18:0/22:6(4Z,7Z,10Z,13Z,16Z,19Z)) + Phosphate; enzyme: Protein tyrosine phosphatase, mitochondrial 1 (PTPMT1)
8. PG(18:0/22:6(4Z,7Z,10Z,13Z,16Z,19Z)) + CDP-DG(22:6(4Z,7Z,10Z,13Z,16Z,19Z)/16:0) => Cytidine monophosphate + CL(18:0/22:6(4Z,7Z,10Z,13Z,16Z,19Z)/22:6(4Z,7Z,10Z,13Z,16Z,19Z)/16:0); enzyme: CRLS1 protein (CRLS1)

Linked pathways:
Glycolysis via Dihydroxyacetone phosphate

Proteins:
Glycerol-3-phosphate dehydrogenase [NAD(+)], cytoplasmic (GPD1, Q5EA88); Phosphatidate cytidylyltransferase 2 (CDS2, A0JNC1); Dihydroxyacetone phosphate acyltransferase (GNPAT, A4IF87); CDP-diacylglycerol--glycerol-3-phosphate 3-phosphatidyltransferase, mitochondrial (PGS1, Q2KJ28); CRLS1 protein (CRLS1, A5PJS7); Protein tyrosine phosphatase, mitochondrial 1 (PTPMT1, Q2NKZ7); 1-acyl-sn-glycerol-3-phosphate acyltransferase delta (AGPAT4, Q5E9R2)

Metabolites:
CDP-DG(18:0/22:6(4Z,7Z,10Z,13Z,16Z,19Z)); CDP-DG(22:6(4Z,7Z,10Z,13Z,16Z,19Z)/16:0); CL(18:0/22:6(4Z,7Z,10Z,13Z,16Z,19Z)/22:6(4Z,7Z,10Z,13Z,16Z,19Z)/16:0); Coenzyme A; Cytidine monophosphate; Cytidine triphosphate; Dihydroxyacetone phosphate; Docosahexaenoyl-CoA; Glycerol 3-phosphate; Hydrogen Ion; LPA(18:0/0:0); NAD; NADH; PA(18:0/22:6(4Z,7Z,10Z,13Z,16Z,19Z)); PG(18:0/22:6(4Z,7Z,10Z,13Z,16Z,19Z)); PGP(18:0/22:6(4Z,7Z,10Z,13Z,16Z,19Z)); Phosphate; Pyrophosphate; Stearoyl-CoA; Water